Organism: Bacteroides finegoldii DSM 17565
Category: Metabolite Pathway / Metabolic
Propagated by homology from SMP0002102

Summary
The acetate biosynthesis starts with acetyl-CoA reacting with phosphate through a phosphate acetyltransferase resulting in the release of a coenzyme A and an acetyl phosphate. The latter compound in turn reacts with ADP through an acetate kinase resulting in the release of an ATP and an acetate. The acetate reacts with ATP and coenzyme A through an acetyl-CoA synthase resulting in the release of a diphosphate, an AMP and an acetyl-CoA. Acetyl-CoA can be biosynthesized by acetoacetate reacting with an acetyl-CoA through an acetoacetyl-CoA transferase resulting in the release of an acetate and an acetoacetyl-CoA. The acetoacetyl-CoA reacts with an acetyl-CoA acetyltransferase resulting in the release of an coenzyme A and 2 acetyl-CoA

Pathway: Acetate Metabolism (SMP0355241)